One subsystem of blankName (saracardoso/Metabolic_Models), a genome-scale metabolic model of Homo sapiens: 4034 reactions and 586 genes (part 16 of 20).

reaction | equation | compartment | EC | gene rule | PMID
Transport of SerArgAla, Extracellular | H+ [extracellular] + Seryl-Arginyl-Alanine [extracellular] => H+ [cytosol] + Seryl-Arginyl-Alanine [cytosol] | several | - | SLC15A1 or SLC15A2 | - Closed in the default model.
Transport of SerArgTrp, Extracellular | H+ [extracellular] + Seryl-Arginyl-Tryptophan [extracellular] => H+ [cytosol] + Seryl-Arginyl-Tryptophan [cytosol] | several | - | SLC15A1 or SLC15A2 | - Closed in the default model.
Transport of SerCysArg, Extracellular | H+ [extracellular] + Seryl-Cysteinyl-Arginine [extracellular] => H+ [cytosol] + Seryl-Cysteinyl-Arginine [cytosol] | several | - | SLC15A1 or SLC15A2 | - Closed in the default model.
Transport of SerGlyGlu, Extracellular | H+ [extracellular] + Seryl-Glycyl-Glutamate [extracellular] => H+ [cytosol] + Seryl-Glycyl-Glutamate [cytosol] | several | - | SLC15A1 or SLC15A2 | - Closed in the default model.
Transport of SerLysHis, Extracellular | H+ [extracellular] + Seryl-Lysyl-Histidine [extracellular] => H+ [cytosol] + Seryl-Lysyl-Histidine [cytosol] | several | - | SLC15A1 or SLC15A2 | - Closed in the default model.
Transport of SerPheLys, Extracellular | H+ [extracellular] + Seryl-Phenylalanyl-Lysine [extracellular] => H+ [cytosol] + Seryl-Phenylalanyl-Lysine [cytosol] | several | - | SLC15A1 or SLC15A2 | - Closed in the default model.
Transport of SerTrpHis, Extracellular | H+ [extracellular] + Seryl-Tryptophanyl-Histidine [extracellular] => H+ [cytosol] + Seryl-Tryptophanyl-Histidine [cytosol] | several | - | SLC15A1 or SLC15A2 | - Closed in the default model.
Transport of ThrArgtyr, Extracellular | H+ [extracellular] + Threonyl-Arginyl-Tyrosine [extracellular] => H+ [cytosol] + Threonyl-Arginyl-Tyrosine [cytosol] | several | - | SLC15A1 or SLC15A2 | - Closed in the default model.
Transport of ThrAsntyr, Extracellular | H+ [extracellular] + Threonyl-Asparaginyl-Tyrosine [extracellular] => H+ [cytosol] + Threonyl-Asparaginyl-Tyrosine [cytosol] | several | - | SLC15A1 or SLC15A2 | - Closed in the default model.
Transport of ThrGlnGlu, Extracellular | H+ [extracellular] + Threonyl-Glutaminyl-Glutamate [extracellular] => H+ [cytosol] + Threonyl-Glutaminyl-Glutamate [cytosol] | several | - | SLC15A1 or SLC15A2 | - Closed in the default model.
Transport of ThrGlntyr, Extracellular | H+ [extracellular] + Threonyl-Glutaminyl-Tyrosine [extracellular] => H+ [cytosol] + Threonyl-Glutaminyl-Tyrosine [cytosol] | several | - | SLC15A1 or SLC15A2 | - Closed in the default model.
Transport of ThrHisHis, Extracellular | H+ [extracellular] + Threonyl-Histidinyl-Histidine [extracellular] => H+ [cytosol] + Threonyl-Histidinyl-Histidine [cytosol] | several | - | SLC15A1 or SLC15A2 | - Closed in the default model.
Transport of ThrIleArg, Extracellular | H+ [extracellular] + Threonyl-Isoleucyl-Arginine [extracellular] => H+ [cytosol] + Threonyl-Isoleucyl-Arginine [cytosol] | several | - | SLC15A1 or SLC15A2 | - Closed in the default model.
Transport of ThrMetArg, Extracellular | H+ [extracellular] + Threonyl-Methionyl-Arginine [extracellular] => H+ [cytosol] + Threonyl-Methionyl-Arginine [cytosol] | several | - | SLC15A1 or SLC15A2 | - Closed in the default model.
Transport of ThrPheArg, Extracellular | H+ [extracellular] + Threonyl-Phenylalanyl-Arginine [extracellular] => H+ [cytosol] + Threonyl-Phenylalanyl-Arginine [cytosol] | several | - | SLC15A1 or SLC15A2 | - Closed in the default model.
Transport of ThrSerArg, Extracellular | H+ [extracellular] + Threonyl-Seryl-Arginine [extracellular] => H+ [cytosol] + Threonyl-Seryl-Arginine [cytosol] | several | - | SLC15A1 or SLC15A2 | - Closed in the default model.
Transport of ThrThrArg, Extracellular | H+ [extracellular] + Threonyl-Threonyl-Arginine [extracellular] => H+ [cytosol] + Threonyl-Threonyl-Arginine [cytosol] | several | - | SLC15A1 or SLC15A2 | - Closed in the default model.
Transport of ThrtyrMet, Extracellular | H+ [extracellular] + Threonyl-Tyrosyl-Methionine [extracellular] => H+ [cytosol] + Threonyl-Tyrosyl-Methionine [cytosol] | several | - | SLC15A1 or SLC15A2 | - Closed in the default model.
Transport of TrpAlaPro, Extracellular | H+ [extracellular] + Tryptophanyl-Alanyl-Proline [extracellular] => H+ [cytosol] + Tryptophanyl-Alanyl-Proline [cytosol] | several | - | SLC15A1 or SLC15A2 | - Closed in the default model.
Transport of TrpArgAla, Extracellular | H+ [extracellular] + Tryptophanyl-Arginyl-Alanine [extracellular] => H+ [cytosol] + Tryptophanyl-Arginyl-Alanine [cytosol] | several | - | SLC15A1 or SLC15A2 | - Closed in the default model.
Transport of TrpAspAsp, Extracellular | H+ [extracellular] + Tryptophanyl-Aspartyl-Aspartate [extracellular] => H+ [cytosol] + Tryptophanyl-Aspartyl-Aspartate [cytosol] | several | - | SLC15A1 or SLC15A2 | - Closed in the default model.
Transport of TrpGlnGln, Extracellular | H+ [extracellular] + Tryptophanyl-Glutaminyl-Glutamine [extracellular] => H+ [cytosol] + Tryptophanyl-Glutaminyl-Glutamine [cytosol] | several | - | SLC15A1 or SLC15A2 | - Closed in the default model.
Transport of TrpGluGly, Extracellular | H+ [extracellular] + Tryptophanyl-Glutamyl-Glycine [extracellular] => H+ [cytosol] + Tryptophanyl-Glutamyl-Glycine [cytosol] | several | - | SLC15A1 or SLC15A2 | - Closed in the default model.
Transport of TrpGluLeu, Extracellular | H+ [extracellular] + Tryptophanyl-Glutamyl-Leucine [extracellular] => H+ [cytosol] + Tryptophanyl-Glutamyl-Leucine [cytosol] | several | - | SLC15A1 or SLC15A2 | - Closed in the default model.
Transport of TrpGluPro, Extracellular | H+ [extracellular] + Tryptophanyl-Glutamyl-Proline [extracellular] => H+ [cytosol] + Tryptophanyl-Glutamyl-Proline [cytosol] | several | - | SLC15A1 or SLC15A2 | - Closed in the default model.
Transport of TrpGlutyr, Extracellular | H+ [extracellular] + Tryptophanyl-Glutamyl-Tyrosine [extracellular] => H+ [cytosol] + Tryptophanyl-Glutamyl-Tyrosine [cytosol] | several | - | SLC15A1 or SLC15A2 | - Closed in the default model.
Transport of TrpGlyLeu, Extracellular | H+ [extracellular] + Tryptophanyl-Glycyl-Leucine [extracellular] => H+ [cytosol] + Tryptophanyl-Glycyl-Leucine [cytosol] | several | - | SLC15A1 or SLC15A2 | - Closed in the default model.
Transport of TrpGlyPhe, Extracellular | H+ [extracellular] + Tryptophanyl-Glycyl-Phenylalanine [extracellular] => H+ [cytosol] + Tryptophanyl-Glycyl-Phenylalanine [cytosol] | several | - | SLC15A1 or SLC15A2 | - Closed in the default model.
Transport of TrpGlyVal, Extracellular | H+ [extracellular] + Tryptophanyl-Glycyl-Valine [extracellular] => H+ [cytosol] + Tryptophanyl-Glycyl-Valine [cytosol] | several | - | SLC15A1 or SLC15A2 | - Closed in the default model.
Transport of TrpHisMet, Extracellular | H+ [extracellular] + Tryptophanyl-Histidyl-Methionine [extracellular] => H+ [cytosol] + Tryptophanyl-Histidyl-Methionine [cytosol] | several | - | SLC15A1 or SLC15A2 | - Closed in the default model.
Transport of TrpIleLys, Extracellular | H+ [extracellular] + Tryptophanyl-Isoleucyl-Lysine [extracellular] => H+ [cytosol] + Tryptophanyl-Isoleucyl-Lysine [cytosol] | several | - | SLC15A1 or SLC15A2 | - Closed in the default model.
Transport of TrpIleTrp, Extracellular | H+ [extracellular] + Tryptophanyl-Isoleucyl-Tryptophan [extracellular] => H+ [cytosol] + Tryptophanyl-Isoleucyl-Tryptophan [cytosol] | several | - | SLC15A1 or SLC15A2 | - Closed in the default model.
Transport of TrpLeuVal, Extracellular | H+ [extracellular] + Tryptophanyl-Leucyl-Valine [extracellular] => H+ [cytosol] + Tryptophanyl-Leucyl-Valine [cytosol] | several | - | SLC15A1 or SLC15A2 | - Closed in the default model.
Transport of TrpLys, Extracellular | H+ [extracellular] + Tryptophanyl-Lysine [extracellular] => H+ [cytosol] + Tryptophanyl-Lysine [cytosol] | several | - | SLC15A1 or SLC15A2 | - Closed in the default model.
Transport of TrpMetArg, Extracellular | H+ [extracellular] + Tryptophanyl-Methionyl-Arginine [extracellular] => H+ [cytosol] + Tryptophanyl-Methionyl-Arginine [cytosol] | several | - | SLC15A1 or SLC15A2 | - Closed in the default model.
Transport of TrpMetVal, Extracellular | H+ [extracellular] + Tryptophanyl-Methionyl-Valine [extracellular] => H+ [cytosol] + Tryptophanyl-Methionyl-Valine [cytosol] | several | - | SLC15A1 or SLC15A2 | - Closed in the default model.
Transport of TrpPhe, Extracellular | H+ [extracellular] + Tryptophanyl-Phenylalanine [extracellular] => H+ [cytosol] + Tryptophanyl-Phenylalanine [cytosol] | several | - | SLC15A1 or SLC15A2 | - Closed in the default model.
Transport of TrpProGly, Extracellular | H+ [extracellular] + Tryptophanyl-Prolyl-Glycine [extracellular] => H+ [cytosol] + Tryptophanyl-Prolyl-Glycine [cytosol] | several | - | SLC15A1 or SLC15A2 | - Closed in the default model.
Transport of TrpProLeu, Extracellular | H+ [extracellular] + Tryptophanyl-Prolyl-Leucine [extracellular] => H+ [cytosol] + Tryptophanyl-Prolyl-Leucine [cytosol] | several | - | SLC15A1 or SLC15A2 | - Closed in the default model.
Transport of TrpProVal, Extracellular | H+ [extracellular] + Tryptophanyl-Prolyl-Valine [extracellular] => H+ [cytosol] + Tryptophanyl-Prolyl-Valine [cytosol] | several | - | SLC15A1 or SLC15A2 | - Closed in the default model.
Transport of TrpSertyr, Extracellular | H+ [extracellular] + Tryptophanyl-Seryl-Tyrosine [extracellular] => H+ [cytosol] + Tryptophanyl-Seryl-Tyrosine [cytosol] | several | - | SLC15A1 or SLC15A2 | - Closed in the default model.
Transport of TrpThrGlu, Extracellular | H+ [extracellular] + Tryptophanyl-Threonyl-Glutamate [extracellular] => H+ [cytosol] + Tryptophanyl-Threonyl-Glutamate [cytosol] | several | - | SLC15A1 or SLC15A2 | - Closed in the default model.
Transport of TrpThrIle, Extracellular | H+ [extracellular] + Tryptophanyl-Threonyl-Isoleucine [extracellular] => H+ [cytosol] + Tryptophanyl-Threonyl-Isoleucine [cytosol] | several | - | SLC15A1 or SLC15A2 | - Closed in the default model.
Transport of TrpThrtyr, Extracellular | H+ [extracellular] + Tryptophanyl-Threonyl-Tyrosine [extracellular] => H+ [cytosol] + Tryptophanyl-Threonyl-Tyrosine [cytosol] | several | - | SLC15A1 or SLC15A2 | - Closed in the default model.
Transport of TrptyrGln, Extracellular | H+ [extracellular] + Tryptophanyl-Tyrosyl-Glutamine [extracellular] => H+ [cytosol] + Tryptophanyl-Tyrosyl-Glutamine [cytosol] | several | - | SLC15A1 or SLC15A2 | - Closed in the default model.
Transport of Trptyrtyr, Extracellular | H+ [extracellular] + Tryptophanyl-Tyrosyl-Tyrosine [extracellular] => H+ [cytosol] + Tryptophanyl-Tyrosyl-Tyrosine [cytosol] | several | - | SLC15A1 or SLC15A2 | - Closed in the default model.
Transport of TrpValAsp, Extracellular | H+ [extracellular] + Tryptophanyl-Valyl-Aspartate [extracellular] => H+ [cytosol] + Tryptophanyl-Valyl-Aspartate [cytosol] | several | - | SLC15A1 or SLC15A2 | - Closed in the default model.
Transport of TyrAla, Extracellular | H+ [extracellular] + Tyrosyl-Alanine [extracellular] => H+ [cytosol] + Tyrosyl-Alanine [cytosol] | several | - | SLC15A1 or SLC15A2 | - Closed in the default model.
Transport of TyrAlaPhe, Extracellular | H+ [extracellular] + Tyrosyl-Alaninyl-Phenylalanine [extracellular] => H+ [cytosol] + Tyrosyl-Alaninyl-Phenylalanine [cytosol] | several | - | SLC15A1 or SLC15A2 | - Closed in the default model.
Transport of TyrArgGlu, Extracellular | H+ [extracellular] + Tyrosyl-Arginyl-Glutamate [extracellular] => H+ [cytosol] + Tyrosyl-Arginyl-Glutamate [cytosol] | several | - | SLC15A1 or SLC15A2 | - Closed in the default model.
Transport of TyrArgSer, Extracellular | H+ [extracellular] + Tyrosyl-Arginyl-Serine [extracellular] => H+ [cytosol] + Tyrosyl-Arginyl-Serine [cytosol] | several | - | SLC15A1 or SLC15A2 | - Closed in the default model.
Transport of TyrAspArg, Extracellular | H+ [extracellular] + Tyrosyl-Aspartyl-Arginine [extracellular] => H+ [cytosol] + Tyrosyl-Aspartyl-Arginine [cytosol] | several | - | SLC15A1 or SLC15A2 | - Closed in the default model.
Transport of TyrCysGly, Extracellular | H+ [extracellular] + Tyrosyl-Cysteinyl-Glycine [extracellular] => H+ [cytosol] + Tyrosyl-Cysteinyl-Glycine [cytosol] | several | - | SLC15A1 or SLC15A2 | - Closed in the default model.
Transport of TyrCysThr, Extracellular | H+ [extracellular] + Tyrosyl-Cysteinyl-Threonine [extracellular] => H+ [cytosol] + Tyrosyl-Cysteinyl-Threonine [cytosol] | several | - | SLC15A1 or SLC15A2 | - Closed in the default model.
Transport of TyrGlu, Extracellular | H+ [extracellular] + Tyrosyl-Glutamate [extracellular] => H+ [cytosol] + Tyrosyl-Glutamate [cytosol] | several | - | SLC15A1 or SLC15A2 | - Closed in the default model.
Transport of TyrLeuArg, Extracellular | H+ [extracellular] + Tyrosyl-Leucyl-Arginine [extracellular] => H+ [cytosol] + Tyrosyl-Leucyl-Arginine [cytosol] | several | - | SLC15A1 or SLC15A2 | - Closed in the default model.
Transport of TyrPhetyr, Extracellular | H+ [extracellular] + Tyrosyl-Phenylalanyl-Tyrosine [extracellular] => H+ [cytosol] + Tyrosyl-Phenylalanyl-Tyrosine [cytosol] | several | - | SLC15A1 or SLC15A2 | - Closed in the default model.
Transport of TyrThr, Extracellular | H+ [extracellular] + Tyrosyl-Threonine [extracellular] => H+ [cytosol] + Tyrosyl-Threonine [cytosol] | several | - | SLC15A1 or SLC15A2 | - Closed in the default model.
Transport of TyrTrpPhe, Extracellular | H+ [extracellular] + Tyrosyl-Tryptophanyl-Phenylalanine [extracellular] => H+ [cytosol] + Tyrosyl-Tryptophanyl-Phenylalanine [cytosol] | several | - | SLC15A1 or SLC15A2 | - Closed in the default model.
Transport of Tyrtyr, Extracellular | H+ [extracellular] + Tyrosyl-Tyrosine [extracellular] => H+ [cytosol] + Tyrosyl-Tyrosine [cytosol] | several | - | SLC15A1 or SLC15A2 | - Closed in the default model.
Transport of TyrValMet, Extracellular | H+ [extracellular] + Tyrosyl-Valyl-Methionine [extracellular] => H+ [cytosol] + Tyrosyl-Valyl-Methionine [cytosol] | several | - | SLC15A1 or SLC15A2 | - Closed in the default model.
Transport of ValArgGly, Extracellular | H+ [extracellular] + Valyl-Arginyl-Glycine [extracellular] => H+ [cytosol] + Valyl-Arginyl-Glycine [cytosol] | several | - | SLC15A1 or SLC15A2 | - Closed in the default model.
Transport of ValHisAsn, Extracellular | H+ [extracellular] + Valyl-Histidyl-Asparagine [extracellular] => H+ [cytosol] + Valyl-Histidyl-Asparagine [cytosol] | several | - | SLC15A1 or SLC15A2 | - Closed in the default model.
Transport of ValLeuPhe, Extracellular | H+ [extracellular] + Valyl-Leucyl-Phenylalanine [extracellular] => H+ [cytosol] + Valyl-Leucyl-Phenylalanine [cytosol] | several | - | SLC15A1 or SLC15A2 | - Closed in the default model.
Transport of ValLystyr, Extracellular | H+ [extracellular] + Valyl-Lysyl-Tyrosine [extracellular] => H+ [cytosol] + Valyl-Lysyl-Tyrosine [cytosol] | several | - | SLC15A1 or SLC15A2 | - Closed in the default model.
Transport of ValPheArg, Extracellular | H+ [extracellular] + Valyl-Phenylalanyl-Arginine [extracellular] => H+ [cytosol] + Valyl-Phenylalanyl-Arginine [cytosol] | several | - | SLC15A1 or SLC15A2 | - Closed in the default model.
Transport of ValProTrp, Extracellular | H+ [extracellular] + Valyl-Prolyl-Tryptophan [extracellular] => H+ [cytosol] + Valyl-Prolyl-Tryptophan [cytosol] | several | - | SLC15A1 or SLC15A2 | - Closed in the default model.
Transport of ValSerArg, Extracellular | H+ [extracellular] + Valyl-Seryl-Arginine [extracellular] => H+ [cytosol] + Valyl-Seryl-Arginine [cytosol] | several | - | SLC15A1 or SLC15A2 | - Closed in the default model.
Transport of ValTrpPhe, Extracellular | H+ [extracellular] + Valyl-Tryptophanyl-Phenylalanine [extracellular] => H+ [cytosol] + Valyl-Tryptophanyl-Phenylalanine [cytosol] | several | - | SLC15A1 or SLC15A2 | - Closed in the default model.
Transport of ValTrpVal, Extracellular | H+ [extracellular] + Valyl-Tryptophanyl-Valine [extracellular] => H+ [cytosol] + Valyl-Tryptophanyl-Valine [cytosol] | several | - | SLC15A1 or SLC15A2 | - Closed in the default model.
Transport of ValVal, Extracellular | H+ [extracellular] + Valyl-Valine [extracellular] => H+ [cytosol] + Valyl-Valine [cytosol] | several | - | SLC15A1 or SLC15A2 | - Closed in the default model.
Transport of TrpGlyAsp, Extracellular | H+ [extracellular] + Tryptophanyl-Glycyl-Aspartate [extracellular] => H+ [cytosol] + Tryptophanyl-Glycyl-Aspartate [cytosol] | several | - | SLC15A1 or SLC15A2 | - Closed in the default model.
Transport of 1-Gamma-Linolenoyl-Cholesterol, Cholesterol-Ester (18:3, Delta 6, 9, 12) | 1-Gamma-Linolenoyl-Cholesterol, Cholesterol-Ester (18:3, Delta 6, 9, 12) [extracellular] => 1-Gamma-Linolenoyl-Cholesterol, Cholesterol-Ester (18:3, Delta 6, 9, 12) [cytosol] | several | - | - | - Closed in the default model.
Intracellular Transport of 1-Gamma-Linolenoyl-Cholesterol, Cholesterol-Ester (18:3, Delta 6, 9, 12) | 1-Gamma-Linolenoyl-Cholesterol, Cholesterol-Ester (18:3, Delta 6, 9, 12) [cytosol] => 1-Gamma-Linolenoyl-Cholesterol, Cholesterol-Ester (18:3, Delta 6, 9, 12) [lysosome] | several | - | - | - Closed in the default model.
Transport of 1-Gamma-Linolenoyl-Cholesterol, Cholesterol-Ester (18:2, Delta 9, 12) | 1-Linoleoyl-Cholesterol, Cholesterol-Ester (18:2, Delta 9, 12) [extracellular] => 1-Linoleoyl-Cholesterol, Cholesterol-Ester (18:2, Delta 9, 12) [cytosol] | several | - | - | - Closed in the default model.
Intracellular Transport of 1-Linoleoyl-Cholesterol, Cholesterol-Ester (18:2, Delta 9, 12) | 1-Linoleoyl-Cholesterol, Cholesterol-Ester (18:2, Delta 9, 12) [cytosol] => 1-Linoleoyl-Cholesterol, Cholesterol-Ester (18:2, Delta 9, 12) [lysosome] | several | - | - | - Closed in the default model.
Transport of 1-Vaccenoyl-Cholesterol, Cholesterol-Ester (18:1, Delta 11) | 1-Vaccenoyl-Cholesterol, Cholesterol-Ester (18:1, Delta 11) [extracellular] => 1-Vaccenoyl-Cholesterol, Cholesterol-Ester (18:1, Delta 11) [cytosol] | several | - | - | - Closed in the default model.
Intracellular Transport of 1-Vaccenoyl-Cholesterol, Cholesterol-Ester (18:1, Delta 11) | 1-Vaccenoyl-Cholesterol, Cholesterol-Ester (18:1, Delta 11) [cytosol] => 1-Vaccenoyl-Cholesterol, Cholesterol-Ester (18:1, Delta 11) [lysosome] | several | - | - | - Closed in the default model.
Transport of 1-Timnodnoyl-Cholesterol, Cholesterol-Ester (20:5, Delta 5, 8, 11, 14, 17) | 1-Timnodnoyl-Cholesterol, Cholesterol-Ester (20:5, Delta 5,8,11,14,17) [extracellular] => 1-Timnodnoyl-Cholesterol, Cholesterol-Ester (20:5, Delta 5,8,11,14,17) [cytosol] | several | - | - | - Closed in the default model.
Intracellular Transport of 1-Timnodnoyl-Cholesterol, Cholesterol-Ester (20:5, Delta 5, 8, 11, 14, 17) | 1-Timnodnoyl-Cholesterol, Cholesterol-Ester (20:5, Delta 5,8,11,14,17) [cytosol] => 1-Timnodnoyl-Cholesterol, Cholesterol-Ester (20:5, Delta 5,8,11,14,17) [lysosome] | several | - | - | - Closed in the default model.
Transport of Cholesteryl Arachidonate, Cholesterol-Ester (20:4, Delta 5, 8, 11, 14) | Cholesteryl Arachidonate, Cholesterol-Ester (20:4, Delta 5,8,11,14) [extracellular] => Cholesteryl Arachidonate, Cholesterol-Ester (20:4, Delta 5,8,11,14) [cytosol] | several | - | - | - Closed in the default model.
Intracellular Transport of Cholesteryl Arachidonate, Cholesterol-Ester (20:4, Delta 5, 8, 11, 14) | Cholesteryl Arachidonate, Cholesterol-Ester (20:4, Delta 5,8,11,14) [cytosol] => Cholesteryl Arachidonate, Cholesterol-Ester (20:4, Delta 5,8,11,14) [lysosome] | several | - | - | - Closed in the default model.
Transport of Cholesteryl Docosahexanoate, Cholesterol-Ester (22:6, Delta 4, 7, 10, 13, 16, 19) | Cholesteryl Docosahexanoate, Cholesterol-Ester (22:6, Delta 4,7,10,13,16,19) [extracellular] => Cholesteryl Docosahexanoate, Cholesterol-Ester (22:6, Delta 4,7,10,13,16,19) [cytosol] | several | - | - | - Closed in the default model.
Intracellular Transport of Cholesteryl Docosahexanoate, Cholesterol-Ester (22:6, Delta 4, 7, 10, 13, 16, 19) | Cholesteryl Docosahexanoate, Cholesterol-Ester (22:6, Delta 4,7,10,13,16,19) [cytosol] => Cholesteryl Docosahexanoate, Cholesterol-Ester (22:6, Delta 4,7,10,13,16,19) [lysosome] | several | - | - | - Closed in the default model.
Transport of 3-Hydroxy Butyryl Carnitine | 3-Hydroxy Butyryl Carnitine [extracellular] <=> 3-Hydroxy Butyryl Carnitine [cytosol] | several | - | - | -
Transport of 3-Hydroxydodecanoylcarnitine | 3-Hydroxydodecanoylcarnitine [extracellular] <=> 3-Hydroxydodecanoylcarnitine [cytosol] | several | - | - | -
Transport of 3-Hydroxydecanoylcarnitine | 3-Hydroxydecanoylcarnitine [extracellular] <=> 3-Hydroxydecanoylcarnitine [cytosol] | several | - | - | -
Transport of 3-Hydroxyhexadecenoylcarnitine | 3-Hydroxyhexadecenoylcarnitine [extracellular] => 3-Hydroxyhexadecenoylcarnitine [cytosol] | several | - | - | - Closed in the default model.
Transport of 3-Hydroxyhexadecanoylcarnitine | 3-Hydroxyhexadecanoylcarnitine [extracellular] <=> 3-Hydroxyhexadecanoylcarnitine [cytosol] | several | - | - | -
Transport of 3-Hydroxy-Isovaleryl Carnitine | 3-Hydroxy-Isovaleryl Carnitine [extracellular] <=> 3-Hydroxy-Isovaleryl Carnitine [cytosol] | several | - | - | -
Transport of 3-Hydroxyoctadecadienoylcarnitine | 3-Hydroxyoctadecadienoylcarnitine [extracellular] <=> 3-Hydroxyoctadecadienoylcarnitine [cytosol] | several | - | - | -
Transport of 3-Hydroxyoctadecanoyl Carnitine | 3-Hydroxyoctadecanoyl Carnitine [extracellular] <=> 3-Hydroxyoctadecanoyl Carnitine [cytosol] | several | - | - | -
Transport of 3-Hydroxy-Octadecenoyl Carnitine | 3-Hydroxy-Octadecenoyl Carnitine [extracellular] => 3-Hydroxy-Octadecenoyl Carnitine [cytosol] | several | - | - | - Closed in the default model.
Transport of 3-Hydroxy-Tetradecanoyl Carnitine | 3-Hydroxy-Tetradecanoyl Carnitine [extracellular] <=> 3-Hydroxy-Tetradecanoyl Carnitine [cytosol] | several | - | - | -
Transport of 3-Hydroxy Tetradecenoyl-7-Carnitine | 3-Hydroxy Tetradecenoyl-7-Carnitine [extracellular] => 3-Hydroxy Tetradecenoyl-7-Carnitine [cytosol] | several | - | - | - Closed in the default model.
Transport of 3-Hydroxy Trans7, 10-Hexadecadienoyl Carnitine | 3-Hydroxy Trans7,10-Hexadecadienoyl Carnitine [extracellular] <=> 3-Hydroxy Trans7,10-Hexadecadienoyl Carnitine [cytosol] | several | - | - | -
Transport of 3-Hydroxy Trans5, 8Tetradecadienoyl Carnitine | 3-Hydroxy Trans5,8Tetradecadienoyl Carnitine [extracellular] <=> 3-Hydroxy Trans5,8Tetradecadienoyl Carnitine [cytosol] | several | - | - | -
Transport of Decenoyl Carnitine | Decenoyl Carnitine [extracellular] => Decenoyl Carnitine [cytosol] | several | - | - | - Closed in the default model.
Transport of Decanoyl Carnitine | Decanoyl Carnitine [extracellular] <=> Decanoyl Carnitine [cytosol] | several | - | - | -
Transport of Sebacoyl Carnitine | Sebacoyl Carnitine [extracellular] <=> Sebacoyl Carnitine [cytosol] | several | - | - | -
Transport of Dodecanedioyl Carnitine | Dodecanedioyl Carnitine [extracellular] <=> Dodecanedioyl Carnitine [cytosol] | several | - | - | -
Transport of Hexadecanedioic Acid Mono-L-Carnitine Ester | Hexadecanedioic Acid Mono-L-Carnitine Ester [extracellular] <=> Hexadecanedioic Acid Mono-L-Carnitine Ester [cytosol] | several | - | - | -
Transport of Malonyl Carnitine | Malonyl Carnitine [extracellular] => Malonyl Carnitine [cytosol] | several | - | - | - Closed in the default model.
Transport of Succinyl Carnitine | Succinyl Carnitine [extracellular] => Succinyl Carnitine [cytosol] | several | - | - | - Closed in the default model.
Transport of Tiglyl Carnitine | Tiglyl Carnitine [extracellular] <=> Tiglyl Carnitine [cytosol] | several | - | - | -
Transport of Glutaryl Carnitine | Glutaryl Carnitine [extracellular] <=> Glutaryl Carnitine [cytosol] | several | - | - | -
Transport of Adipoyl Carnitine | Adipoyl Carnitine [extracellular] <=> Adipoyl Carnitine [cytosol] | several | - | - | -
Transport of Octenoyl Carnitine | Octenoyl Carnitine [extracellular] => Octenoyl Carnitine [cytosol] | several | - | - | - Closed in the default model.
Transport of Octanoyl Carnitine | L-octanoylcarnitine [extracellular] <=> L-octanoylcarnitine [cytosol] | several | - | - | -
Transport of Suberyl Carnitine | Suberyl Carnitine [extracellular] <=> Suberyl Carnitine [cytosol] | several | - | - | -
Transport of Lauroyl Carnitine | Lauroyl Carnitine [extracellular] => Lauroyl Carnitine [cytosol] | several | - | - | - Closed in the default model.
Transport of Dodecenoyl Carnitine | Dodecenoyl Carnitine [extracellular] => Dodecenoyl Carnitine [cytosol] | several | - | - | - Closed in the default model.
Transport of Decadienoyl Carnitine | Decadienoyl Carnitine [extracellular] => Decadienoyl Carnitine [cytosol] | several | - | - | - Closed in the default model.
Transport of Isovaleryl Carnitine | Isovaleryl Carnitine [extracellular] <=> Isovaleryl Carnitine [cytosol] | several | - | - | -
Transport of Tetradecadienoyl Carnitine | Tetradecadienoyl Carnitine [extracellular] => Tetradecadienoyl Carnitine [cytosol] | several | - | - | - Closed in the default model.
Transport of Tetradecenoyl Carnitine | Tetradecenoyl Carnitine [extracellular] => Tetradecenoyl Carnitine [cytosol] | several | - | - | - Closed in the default model.
Intracellular Transport for Benzoyl-Glycine | hippurate [mitochondria] => hippurate [cytosol] | several | - | - | - Closed in the default model.
Transport of Hippurate (Benzoylglycine), Extracellular | hippurate [cytosol] <=> hippurate [extracellular] | several | - | - | -
Transport of Phenylacetylglycine, Mitochondrial | phenylacetylglycine [mitochondria] => phenylacetylglycine [cytosol] | several | - | - | - Closed in the default model.
Transport of phenylacetylglycine | phenylacetylglycine [cytosol] => phenylacetylglycine [extracellular] | several | - | - | 19072164 Closed in the default model.
Transport of Hexanoate (N-C6:0), Mitochondrial | Hexanoate (N-C6:0) [mitochondria] => Hexanoate (N-C6:0) [cytosol] | several | - | - | - Closed in the default model.
Transport of Hexanoate (N-C6:0), Extracellular | Hexanoate (N-C6:0) [cytosol] => Hexanoate (N-C6:0) [extracellular] | several | - | - | - Closed in the default model.
Transport of Hexanoate (N-C6:0), Peroxisome | Hexanoate (N-C6:0) [peroxisome] => Hexanoate (N-C6:0) [cytosol] | several | - | - | - Closed in the default model.
Intracellular Transport of Pacald | phenylacetaldehyde [cytosol] => phenylacetaldehyde [mitochondria] | several | - | - | - Closed in the default model.
Transport of Homocystine | L-Homocystine [cytosol] <=> L-Homocystine [extracellular] | several | - | - | -
3-Methoxytyramine Secretion via Secretory Vesicle (ATP Driven) | 3 3-methoxytyramine [cytosol] + 2 ATP [cytosol] + 2 H2O [cytosol] => 2 ADP [cytosol] + 2 H+ [cytosol] + 2 Pi [cytosol] + 3 3-methoxytyramine [extracellular] | several | - | - | 21749716
Homocysteine Transport, Extracellular | homocysteine [extracellular] <=> homocysteine [cytosol] | several | - | - | 21749716
Proton Diffusion | H+ [extracellular] => H+ [cytosol] | several | - | - | 21749716 Closed in the default model.
Thiamine Monophosphate Transport (Passive - Red Blood Cell) | thiamin-P [extracellular] => thiamin-P [cytosol] | several | - | - | 21749716 Closed in the default model.
Core4 (Mucin O-Glycan) Export | core 4 [Golgi apparatus] => core 4 [extracellular] | several | - | - | 25901891 Closed in the default model.
Core5 (Mucin O-Glycan) Export | core 5 [Golgi apparatus] => core 5 [extracellular] | several | - | - | 25901891 Closed in the default model.
Core7 (Mucin O-Glycan) Export | core 7 [Golgi apparatus] => core 7 [extracellular] | several | - | - | 25901891 Closed in the default model.
Core8 (Mucin O-Glycan) Export | core 8 [Golgi apparatus] => core 8 [extracellular] | several | - | - | 25901891 Closed in the default model.
Dst_Antigen (Mucin O-Glycan) Export | disialyl-T antigen [Golgi apparatus] => disialyl-T antigen [extracellular] | several | - | - | 25901891
De-Fuc Form of Pa6 (W/O Peptide Linkage) Transport, Lysosome to Extracellular | de-Fuc form of PA6 (wo peptide linkage) [extracellular] <=> de-Fuc form of PA6 (wo peptide linkage) [cytosol] | several | - | - | 25901891
Stn_Antigen (Mucin O-Glycan) Export | sialyl-Tn antigen [Golgi apparatus] => sialyl-Tn antigen [extracellular] | several | - | - | 25901891
Transport of F1Alpha, Lysosomal | F1alpha [extracellular] <=> F1alpha [lysosome] | several | 6.2.1.2 | - | -
Transport of F1Alpha, Golgi Apparatus | F1alpha [extracellular] <=> F1alpha [Golgi apparatus] | several | - | - | -
MAR08259 | F1alpha [Golgi apparatus] => F1alpha [lysosome] | several | - | - | - Closed in the default model.
Transport of gncore  1, Golgi Apparatus | glcnac-alpha-1,4-core 1 [Golgi apparatus] => glcnac-alpha-1,4-core 1 [cytosol] | several | - | - | - Closed in the default model.
Extracellular Transport of gncore  1 | glcnac-alpha-1,4-core 1 [cytosol] => glcnac-alpha-1,4-core 1 [extracellular] | several | - | - | - Closed in the default model.
Transport of 3-(4-Hydroxyphenyl)Lactate, Mitochondrial | 4-hydroxyphenyllactate [cytosol] + H+ [cytosol] => H+ [mitochondria] + 4-hydroxyphenyllactate [mitochondria] | several | - | - | - Closed in the default model.
Transport of 3-Hydroxy-Isobutyrate, Mitochondrial | 3-hydroxyisobutyrate [mitochondria] => 3-hydroxyisobutyrate [cytosol] | several | - | - | -
Transport of 3-Hydroxy-2-Methylpropanoate, Diffusion | 3-hydroxyisobutyrate [cytosol] <=> 3-hydroxyisobutyrate [extracellular] | several | 3.1.1.4 | - | -
Transport of 3-Hydroxypropionate, Mitochondrial | hydracrylate [cytosol] <=> hydracrylate [mitochondria] | several | - | - | -
Transport of N-Acetyl-L-Glutamate, Mitochondrial | N-acetyl-L-glutamate [cytosol] <=> N-acetyl-L-glutamate [mitochondria] | several | 6.2.1.2 | - | -
Transport of L-Homoserine, Mitochondrial | homoserine [mitochondria] => homoserine [cytosol] | several | - | - | - Closed in the default model.
Transport of Phosphatidyl Glycerol Phosphate, Mitochondrial | PGP-CL pool [mitochondria] => PGP-CL pool [cytosol] | several | 6.2.1.2 | - | - Closed in the default model.
Transport of O-Methylhippurate, Extracellular | O-methylhippurate [cytosol] <=> O-methylhippurate [extracellular] | several | - | - | 4436409
Transport of Prostaglandin E2, Mitochondrial | prostaglandin E2 [mitochondria] => prostaglandin E2 [cytosol] | several | - | - | - Closed in the default model.
Transport of 5Alpha-Cholest-7-En-3Beta-Ol, Endoplasmatic Reticulum | lathosterol [cytosol] <=> lathosterol [endoplasmic reticulum] | several | - | - | -
Transport of Phosphatidylglycerol, Endoplasmatic Reticulum | PG-CL pool [mitochondria] => PG-CL pool [cytosol] | several | - | - | - Closed in the default model.
Phosphatidylglycerol Transport | PG-CL pool [extracellular] <=> PG-CL pool [cytosol] | several | 3.1.3.18 | - | 2164460, 6290284
Phosphatidylglycerol Transport by ABCa3 | ATP [cytosol] + H2O [cytosol] + PG-CL pool [cytosol] => ADP [cytosol] + H+ [cytosol] + Pi [cytosol] + PG-CL pool [extracellular] | several | - | ABCA3 | - Closed in the default model.
Transport of Phosphorylase-Limit Dextrin | glycogenin G4G4 [cytosol] <=> glycogenin G4G4 [extracellular] | several | - | - | -
Transport of 3Alpha, 7Alpha-Dihydroxy-5Beta-Cholestanate, Active Transport | 3alpha,7alpha-dihydroxy-5beta-cholestanate [cytosol] + ATP [cytosol] + H2O [cytosol] => ADP [cytosol] + H+ [cytosol] + Pi [cytosol] + 3alpha,7alpha-dihydroxy-5beta-cholestanate [extracellular] | several | - | ABCB11 or ABCC3 or ABCC11 | 19498215 Closed in the default model.
Transport of 3Alpha, 7Alpha-Dihydroxy-5Beta-Cholestanate, Sodium Symport | 3alpha,7alpha-dihydroxy-5beta-cholestanate [cytosol] + Na+ [cytosol] <=> Na+ [extracellular] + 3alpha,7alpha-dihydroxy-5beta-cholestanate [extracellular] | several | - | SLC10A1 | 19498215
Transport of 3Alpha, 7Alpha, 12Alpha-Trihydroxy-5Beta-Cholestanoate, Active Transport | 3alpha,7alpha,12alpha-trihydroxy-5beta-cholestanate [cytosol] + ATP [cytosol] + H2O [cytosol] => ADP [cytosol] + H+ [cytosol] + Pi [cytosol] + 3alpha,7alpha,12alpha-trihydroxy-5beta-cholestanate [extracellular] | several | - | ABCB11 or ABCC3 or ABCC11 | 19498215 Closed in the default model.
Transport of 3Alpha, 7Alpha, 12Alpha-Trihydroxy-5Beta-Cholestanoate, Sodium Symport | 3alpha,7alpha,12alpha-trihydroxy-5beta-cholestanate [cytosol] + Na+ [cytosol] <=> Na+ [extracellular] + 3alpha,7alpha,12alpha-trihydroxy-5beta-cholestanate [extracellular] | several | - | SLC10A1 | 19498215
Transport of 5Beta-Cholestane-3Alpha, 7Alpha, 26-Triol, Active Transport | 5beta-cholestane-3alpha,7alpha,26-triol [cytosol] + ATP [cytosol] + H2O [cytosol] => ADP [cytosol] + H+ [cytosol] + Pi [cytosol] + 5beta-cholestane-3alpha,7alpha,26-triol [extracellular] | several | - | ABCB11 or ABCC3 or ABCC11 | 19498215 Closed in the default model.
Transport of 5Beta-Cholestane-3Alpha, 7Alpha, 26-Triol, Sodium Symport | 5beta-cholestane-3alpha,7alpha,26-triol [cytosol] + Na+ [cytosol] => Na+ [extracellular] + 5beta-cholestane-3alpha,7alpha,26-triol [extracellular] | several | - | SLC10A1 | 19498215 Closed in the default model.
Transport of 7-Ketolithocholate, Active Transport | ATP [cytosol] + H2O [cytosol] + 7-Ketolithocholate [cytosol] => ADP [cytosol] + H+ [cytosol] + Pi [cytosol] + 7-Ketolithocholate [extracellular] | several | - | ABCB11 or ABCC3 or ABCC11 | 19498215 Closed in the default model.
Transport of 7-Ketolithocholate, Sodium Symport | Na+ [cytosol] + 7-Ketolithocholate [cytosol] => Na+ [extracellular] + 7-Ketolithocholate [extracellular] | several | - | SLC10A1 | 19498215 Closed in the default model.
Transport of Glycylleucine by the Apical Pept1 Amino Acid Transporters | H+ [extracellular] + Glycylleucine [extracellular] => H+ [cytosol] + Glycylleucine [cytosol] | several | - | SLC15A1 | 7858848, 14965252, 14977407, 10330047
Transport of Phenylpyruvate via Proton Symport | H+ [extracellular] + phenylpyruvate [extracellular] <=> H+ [cytosol] + phenylpyruvate [cytosol] | several | - | SLC16A7 or SLC16A3 or SLC16A1 | 4418160
Transport of Phenylpyruvate via Proton Symport, Mitochondrial | H+ [mitochondria] + phenylpyruvate [mitochondria] <=> H+ [cytosol] + phenylpyruvate [cytosol] | several | - | MPC1 and MPC2 | 22883228, 25748677
Transport 3-Methoxy-4-Hydroxymandelate, Extracellular | vanillylmandelate [cytosol] => vanillylmandelate [extracellular] | several | - | - | 15317907
Transport of Glyoxylate, Extracellular | glyoxalate [cytosol] => glyoxalate [extracellular] | several | - | - | 17055076, 23966945
2-Methylbutyrylglycine Transport, Mitochondrial | 2-methylbutyrylglycine [mitochondria] => 2-methylbutyrylglycine [cytosol] | several | - | - | - Closed in the default model.
3-Methyl-Crotonyl-Glycine Transport, Mitochondrial | 3-methylcrotonoylglycine [mitochondria] => 3-methylcrotonoylglycine [cytosol] | several | - | - | - Closed in the default model.
Isovalerylglycine Transport, Mitochondrial | isovalerylglycine [mitochondria] => isovalerylglycine [cytosol] | several | - | - | -
Transport of N-Acetyl-Tyrosine into Cytosol | N-Acetyl-Tyrosine [mitochondria] => N-Acetyl-Tyrosine [cytosol] | several | - | - | 7705801, 2507878, 11005799 Closed in the default model.
Secretion of N-Acetyl-Tyrosine | N-Acetyl-Tyrosine [cytosol] => N-Acetyl-Tyrosine [extracellular] | several | - | - | 7705801, 2507878, 11005799 Closed in the default model.
Transport of Succinylacetone | Succinylacetone [cytosol] => Succinylacetone [extracellular] | several | - | - | -
Transport of Acetyl-Vanilalanine | N-Acetylvanilalanine [mitochondria] => N-Acetylvanilalanine [cytosol] | several | - | - | - Closed in the default model.
Secretion of Acetyl-Vanilalanine | N-Acetylvanilalanine [cytosol] => N-Acetylvanilalanine [extracellular] | several | - | - | - Closed in the default model.
Secretion of Vanil-Lactate | Vanil-Lactate [cytosol] => Vanil-Lactate [extracellular] | several | - | - | -
Transport of 2-Hydroxy-3-Methyl-Valerate | 2-Hydroxy-3-Methyl-Valerate [cytosol] <=> 2-Hydroxy-3-Methyl-Valerate [extracellular] | several | - | - | -
Transport of 2-Hydroxy-Isovalerate | 2-Hydroxy-Isovalerate [cytosol] <=> 2-Hydroxy-Isovalerate [extracellular] | several | - | - | -
Transport of 2-Methyl-3-Hydroxy-Butyrate, Mitochondrial | 2-Methyl-3-Hydroxy-Butyrate [mitochondria] => 2-Methyl-3-Hydroxy-Butyrate [cytosol] | several | - | - | - Closed in the default model.
Transport of 2-Methyl-3-Hydroxy-Butyrate, Extracellular | 2-Methyl-3-Hydroxy-Butyrate [cytosol] => 2-Methyl-3-Hydroxy-Butyrate [extracellular] | several | - | - | - Closed in the default model.
Transport of 2-Methyl-3-Oxo-Valerate, Mitochondrial | 2-Methyl-3-Oxo-Valerate [mitochondria] => 2-Methyl-3-Oxo-Valerate [cytosol] | several | - | - | -
Transport of 2-Methyl-3-Hydroxy-Valerate | 2-Methyl-3-Hydroxy-Valerate [cytosol] => 2-Methyl-3-Hydroxy-Valerate [extracellular] | several | - | - | -
Transport of 3-Hydroxy-3-Methyl-Glutarate | 3-Hydroxy-3-Methyl-Glutarate [cytosol] => 3-Hydroxy-3-Methyl-Glutarate [extracellular] | several | - | - | -
Transport of 3-Methyl-Glutaconate, Mitochondrial | 3-Methyl-Glutaconate [mitochondria] => 3-Methyl-Glutaconate [cytosol] | several | - | - | - Closed in the default model.
Transport of 3-Methyl-Glutaconate, Extracellular | 3-Methyl-Glutaconate [cytosol] => 3-Methyl-Glutaconate [extracellular] | several | - | - | - Closed in the default model.
Transport of 3-Methyl-Glutarate | 3-Methyl-Glutarate [cytosol] => 3-Methyl-Glutarate [extracellular] | several | - | - | - Closed in the default model.
Transport of Propionyl-Glycine, Mitochondrial | Propionyl-Glycine [mitochondria] => Propionyl-Glycine [cytosol] | several | - | - | - Closed in the default model.

Subsystem: Transport reactions